One subsystem of bin60.mdl (vicru93/Community-scale-metabolic-modelling-in-AD), a genome-scale metabolic model of an organism or community that the file does not name: 6 reactions and 8 genes.
The model file names no subsystems; reactions are grouped by the subsystem or pathway that their identifiers have in BiGG, VMH, KEGG or MetaCyc, so a group may be only a fragment of its pathway.

reaction | equation | compartment | EC | gene rule | PMID
UTP:D-Tagatose 6-phosphate 1-phosphotransferase | UTP + D-Tagatose 6-phosphate => UDP + H+ + D-Tagatose 1,6-biphosphate | cytosol | 2.7.1.11 | bin60.fa_assembly.RAST.CDS.941 and bin60.fa_assembly.RAST.CDS.941_mRNA | -
ATP:D-tagatose-6-phosphate 1-phosphotransferase | ATP + D-Tagatose 6-phosphate <=> ADP + H+ + D-Tagatose 1,6-biphosphate | cytosol | 2.7.1.56, 2.7.1.11, 2.7.1.144 | bin60.fa_assembly.RAST.CDS.941 and bin60.fa_assembly.RAST.CDS.941_mRNA | -
ITP:D-Tagatose 6-phosphate 1-phosphotransferase | ITP + D-Tagatose 6-phosphate <=> H+ + IDP + D-Tagatose 1,6-biphosphate | cytosol | 2.7.1.11 | bin60.fa_assembly.RAST.CDS.941 and bin60.fa_assembly.RAST.CDS.941_mRNA | -
CTP:D-Tagatose 6-phosphate 1-phosphotransferase | CTP + D-Tagatose 6-phosphate => H+ + CDP + D-Tagatose 1,6-biphosphate | cytosol | 2.7.1.11 | bin60.fa_assembly.RAST.CDS.941 and bin60.fa_assembly.RAST.CDS.941_mRNA | -
UDPglucose 4-epimerase | UDP-glucose <=> UDP-galactose | cytosol | 5.1.3.2 | bin60.fa_assembly.RAST.CDS.538_mRNA and bin60.fa_assembly.RAST.CDS.1686_mRNA and bin60.fa_assembly.RAST.CDS.538 and bin60.fa_assembly.RAST.CDS.1686 | -
UDP-D-galactopyranose furanomutase | UDP-galactose <=> UDP-D-galacto-1,4-furanose | cytosol | 5.4.99.9 | bin60.fa_assembly.RAST.CDS.729_mRNA and bin60.fa_assembly.RAST.CDS.729 | -

Subsystem: Galactose metabolism